Male whole body metabolic reconstruction, Harvetta. (Digital-Metabolic-Twin-Centre/gpuGEM): Transport, lysosomal (part 28 of 28)
Organism: Homo sapiens
864 reactions and 25 genes.

776. "V-Type ATPase, H+ Transporting, Lysosomal" (Platelet_ATPasel), EC 3.6.3.14
   H2O [cytosol] + ATP [cytosol] → ADP [cytosol] + Phosphate [cytosol] + Hydrogen Ion [compartment l]
   Genes: ((ATP6V0A4 and ATP6V0B and ATP6V0C and ATP6V0E1 and ATP6V0D2) or (ATP6V0A4 and ATP6V0B and ATP6V0C and ATP6V0E1 and ATP6V0D1) or (ATP6V0B and ATP6V0C and ATP6V0E1 and ATP6V0A1 and ATP6V0D2) or (ATP6V0B and ATP6V0C and ATP6V0E1 and ATP6V0A1 and ATP6V0D1) or (ATP6V0B and ATP6V0C and ATP6V0E1 and ATP6V0A4 and ATP6V0D2) or (ATP6V0B and ATP6V0C and ATP6V0E1 and TCIRG1 and ATP6V0D1) or (ATP6V0B and ATP6V0C and ATP6V0E1 and ATP6V0D2 and ATP6V0A4) or (ATP6V0B and ATP6V0C and ATP6V0E1 and ATP6V0D1 and ATP6V0A2) or (ATP6V0B and ATP6V0C and ATP6V0E1 and TCIRG1 and ATP6V0D2) or (ATP6V0B and ATP6V0C and ATP6V0E1 and ATP6V0A4 and ATP6V0D1) or (ATP6V0B and ATP6V0C and ATP6V0E1 and ATP6V0D2 and ATP6V0A2) or (ATP6V0B and ATP6V0C and ATP6V0E1 and ATP6V0D1 and ATP6V0A4) or (ATP6V0B and ATP6V0C and ATP6V0E1 and TCIRG1 and ATP6V0D2) or (ATP6V0B and ATP6V0C and ATP6V0E1 and TCIRG1 and ATP6V0D1)) and ((ATP6V1D and ATP6V1F and ATP6V1E1 and ATP6V1C2 and ATP6V1A and ATP6V1H and ATP6V1G1 and ATP6V1B2) or (ATP6V1D and ATP6V1F and ATP6V1G3 and ATP6V1C2 and ATP6V1B1 and ATP6V1E2 and ATP6V1H and ATP6V1A) or (ATP6V1D and ATP6V1H and ATP6V1F and ATP6V1G2 and ATP6V1E2 and ATP6V1A and ATP6V1B2 and ATP6V1C1) or (ATP6V1D and ATP6V1F and ATP6V1C2 and ATP6V1G2 and ATP6V1A and ATP6V1E2 and ATP6V1H and ATP6V1B2) or (ATP6V1D and ATP6V1F and ATP6V1G2 and ATP6V1H and ATP6V1E1 and ATP6V1C1 and ATP6V1A and ATP6V1B2) or (ATP6V1D and ATP6V1H and ATP6V1F and ATP6V1G2 and ATP6V1E1 and ATP6V1A and ATP6V1C1 and ATP6V1B2) or (ATP6V1D and ATP6V1H and ATP6V1F and ATP6V1G3 and ATP6V1E1 and ATP6V1B1 and ATP6V1A and ATP6V1C1) or (ATP6V1D and ATP6V1F and ATP6V1C2 and ATP6V1E2 and ATP6V1G3 and ATP6V1H and ATP6V1A and ATP6V1B2) or (ATP6V1D and ATP6V1F and ATP6V1G3 and ATP6V1E1 and ATP6V1B1 and ATP6V1A and ATP6V1H and ATP6V1C1) or (ATP6V1D and ATP6V1F and ATP6V1H and ATP6V1E1 and ATP6V1C2 and ATP6V1G2 and ATP6V1B1 and ATP6V1A) or (ATP6V1D and ATP6V1F and ATP6V1G2 and ATP6V1C1 and ATP6V1A and ATP6V1E2 and ATP6V1H and ATP6V1B2) or (ATP6V1D and ATP6V1H and ATP6V1F and ATP6V1A and ATP6V1E2 and ATP6V1G1 and ATP6V1C1 and ATP6V1B2) or (ATP6V1D and ATP6V1H and ATP6V1F and ATP6V1G2 and ATP6V1C2 and ATP6V1B1 and ATP6V1E2 and ATP6V1A) or (ATP6V1D and ATP6V1F and ATP6V1G2 and ATP6V1B1 and ATP6V1E1 and ATP6V1C1 and ATP6V1A and ATP6V1H) or (ATP6V1D and ATP6V1F and ATP6V1E2 and ATP6V1G3 and ATP6V1H and ATP6V1A and ATP6V1B2 and ATP6V1C1) or (ATP6V1D and ATP6V1H and ATP6V1F and ATP6V1G2 and ATP6V1E2 and ATP6V1C1 and ATP6V1A and ATP6V1B2) or (ATP6V1D and ATP6V1F and ATP6V1H and ATP6V1E1 and ATP6V1B1 and ATP6V1A and ATP6V1G3 and ATP6V1C1) or (ATP6V1D and ATP6V1H and ATP6V1F and ATP6V1G2 and ATP6V1E1 and ATP6V1C1 and ATP6V1B1 and ATP6V1A) or (ATP6V1D and ATP6V1F and ATP6V1E1 and ATP6V1A and ATP6V1H and ATP6V1G3 and ATP6V1C1 and ATP6V1B2) or (ATP6V1D and ATP6V1H and ATP6V1F and ATP6V1G2 and ATP6V1B1 and ATP6V1E2 and ATP6V1C1 and ATP6V1A) or (ATP6V1D and ATP6V1F and ATP6V1G2 and ATP6V1E2 and ATP6V1H and ATP6V1A and ATP6V1B2 and ATP6V1C1) or (ATP6V1D and ATP6V1H and ATP6V1F and ATP6V1B1 and ATP6V1A and ATP6V1E2 and ATP6V1G1 and ATP6V1C1) or (ATP6V1D and ATP6V1H and ATP6V1F and ATP6V1G2 and ATP6V1B1 and ATP6V1E2 and ATP6V1C1 and ATP6V1A) or (ATP6V1D and ATP6V1F and ATP6V1G3 and ATP6V1C2 and ATP6V1B1 and ATP6V1A and ATP6V1E2 and ATP6V1H) or (ATP6V1D and ATP6V1F and ATP6V1C2 and ATP6V1B1 and ATP6V1E2 and ATP6V1G3 and ATP6V1H and ATP6V1A) or (ATP6V1D and ATP6V1F and ATP6V1G2 and ATP6V1B1 and ATP6V1H and ATP6V1E1 and ATP6V1A and ATP6V1C1) or (ATP6V1D and ATP6V1H and ATP6V1F and ATP6V1G3 and ATP6V1E1 and ATP6V1C1 and ATP6V1A and ATP6V1B2) or (ATP6V1D and ATP6V1H and ATP6V1F and ATP6V1G3 and ATP6V1E2 and ATP6V1A and ATP6V1B2 and ATP6V1C1) or (ATP6V1D and ATP6V1F and ATP6V1G3 and ATP6V1E1 and ATP6V1A and ATP6V1H and ATP6V1C1 and ATP6V1B2) or (ATP6V1D and ATP6V1H and ATP6V1F and ATP6V1B1 and ATP6V1E2 and ATP6V1G3 and ATP6V1C1 and ATP6V1A) or (ATP6V1D and ATP6V1F and ATP6V1E2 and ATP6V1G3 and ATP6V1H and ATP6V1C1 and ATP6V1A and ATP6V1B2) or (ATP6V1D and ATP6V1F and ATP6V1C2 and ATP6V1G2 and ATP6V1B1 and ATP6V1E2 and ATP6V1H and ATP6V1A) or (ATP6V1D and ATP6V1H and ATP6V1F and ATP6V1G3 and ATP6V1E1 and ATP6V1C2 and ATP6V1A and ATP6V1B2) or (ATP6V1D and ATP6V1H and ATP6V1F and ATP6V1C2 and ATP6V1A and ATP6V1E2 and ATP6V1G1 and ATP6V1B2) or (ATP6V1D and ATP6V1F and ATP6V1C1 and ATP6V1G2 and ATP6V1A and ATP6V1E2 and ATP6V1H and ATP6V1B2) or (ATP6V1D and ATP6V1F and ATP6V1G3 and ATP6V1B1 and ATP6V1E2 and ATP6V1H and ATP6V1C1 and ATP6V1A) or (ATP6V1D and ATP6V1H and ATP6V1F and ATP6V1E1 and ATP6V1G2 and ATP6V1B1 and ATP6V1A and ATP6V1C1) or (ATP6V1D and ATP6V1F and ATP6V1H and ATP6V1G3 and ATP6V1E1 and ATP6V1C2 and ATP6V1A and ATP6V1B2) or (ATP6V1D and ATP6V1H and ATP6V1F and ATP6V1E1 and ATP6V1C1 and ATP6V1A and ATP6V1G3 and ATP6V1B2) or (ATP6V1D and ATP6V1H and ATP6V1F and ATP6V1G2 and ATP6V1E2 and ATP6V1C1 and ATP6V1A and ATP6V1B2) or (ATP6V1D and ATP6V1F and ATP6V1G2 and ATP6V1H and ATP6V1E1 and ATP6V1A and ATP6V1B2 and ATP6V1C1) or (ATP6V1D and ATP6V1F and ATP6V1G2 and ATP6V1E1 and ATP6V1C1 and ATP6V1A and ATP6V1H and ATP6V1B2) or (ATP6V1D and ATP6V1F and ATP6V1G2 and ATP6V1E2 and ATP6V1H and ATP6V1A and ATP6V1B2 and ATP6V1C1) or (ATP6V1D and ATP6V1F and ATP6V1G3 and ATP6V1E1 and ATP6V1C1 and ATP6V1A and ATP6V1H and ATP6V1B2) or (ATP6V1D and ATP6V1F and ATP6V1G3 and ATP6V1E2 and ATP6V1H and ATP6V1C1 and ATP6V1A and ATP6V1B2) or (ATP6V1D and ATP6V1F and ATP6V1E1 and ATP6V1C1 and ATP6V1A and ATP6V1H and ATP6V1G1 and ATP6V1B2) or (ATP6V1D and ATP6V1F and ATP6V1G2 and ATP6V1B1 and ATP6V1H and ATP6V1E1 and ATP6V1C1 and ATP6V1A) or (ATP6V1D and ATP6V1F and ATP6V1E1 and ATP6V1C2 and ATP6V1A and ATP6V1H and ATP6V1G3 and ATP6V1B2) or (ATP6V1D and ATP6V1H and ATP6V1F and ATP6V1E1 and ATP6V1C2 and ATP6V1A and ATP6V1G1 and ATP6V1B2) or (ATP6V1D and ATP6V1F and ATP6V1G3 and ATP6V1B1 and ATP6V1E2 and ATP6V1H and ATP6V1A and ATP6V1C1) or (ATP6V1D and ATP6V1F and ATP6V1H and ATP6V1G3 and ATP6V1E1 and ATP6V1B1 and ATP6V1A and ATP6V1C1) or (ATP6V1D and ATP6V1F and ATP6V1H and ATP6V1E1 and ATP6V1A and ATP6V1G3 and ATP6V1C1 and ATP6V1B2) or (ATP6V1D and ATP6V1F and ATP6V1A and ATP6V1E2 and ATP6V1H and ATP6V1G1 and ATP6V1C1 and ATP6V1B2) or (ATP6V1D and ATP6V1F and ATP6V1G2 and ATP6V1B1 and ATP6V1E2 and ATP6V1H and ATP6V1C1 and ATP6V1A) or (ATP6V1D and ATP6V1F and ATP6V1H and ATP6V1G3 and ATP6V1E1 and ATP6V1C1 and ATP6V1B1 and ATP6V1A) or (ATP6V1D and ATP6V1H and ATP6V1F and ATP6V1E1 and ATP6V1C2 and ATP6V1G2 and ATP6V1A and ATP6V1B2) or (ATP6V1D and ATP6V1F and ATP6V1G2 and ATP6V1B1 and ATP6V1H and ATP6V1E1 and ATP6V1A and ATP6V1C1) or (ATP6V1D and ATP6V1F and ATP6V1C2 and ATP6V1A and ATP6V1E2 and ATP6V1H and ATP6V1G1 and ATP6V1B2) or (ATP6V1D and ATP6V1H and ATP6V1F and ATP6V1E1 and ATP6V1C1 and ATP6V1A and ATP6V1G1 and ATP6V1B2) or (ATP6V1D and ATP6V1H and ATP6V1F and ATP6V1B1 and ATP6V1G3 and ATP6V1E1 and ATP6V1C1 and ATP6V1A) or (ATP6V1D and ATP6V1H and ATP6V1F and ATP6V1C1 and ATP6V1B1 and ATP6V1A and ATP6V1E2 and ATP6V1G1) or (ATP6V1D and ATP6V1F and ATP6V1E1 and ATP6V1C2 and ATP6V1B1 and ATP6V1A and ATP6V1H and ATP6V1G3) or (ATP6V1D and ATP6V1H and ATP6V1F and ATP6V1G2 and ATP6V1B1 and ATP6V1E2 and ATP6V1A and ATP6V1C1) or (ATP6V1D and ATP6V1H and ATP6V1F and ATP6V1C2 and ATP6V1B1 and ATP6V1A and ATP6V1E2 and ATP6V1G1) or (ATP6V1D and ATP6V1F and ATP6V1H and ATP6V1E1 and ATP6V1C2 and ATP6V1A and ATP6V1G3 and ATP6V1B2) or (ATP6V1D and ATP6V1F and ATP6V1C2 and ATP6V1A and ATP6V1E2 and ATP6V1H and ATP6V1G3 and ATP6V1B2) or (ATP6V1D and ATP6V1F and ATP6V1G2 and ATP6V1H and ATP6V1E1 and ATP6V1A and ATP6V1B2 and ATP6V1C1) or (ATP6V1D and ATP6V1F and ATP6V1G2 and ATP6V1H and ATP6V1E1 and ATP6V1C2 and ATP6V1A and ATP6V1B2) or (ATP6V1D and ATP6V1F and ATP6V1G3 and ATP6V1C2 and ATP6V1A and ATP6V1E2 and ATP6V1H and ATP6V1B2) or (ATP6V1D and ATP6V1F and ATP6V1E1 and ATP6V1C1 and ATP6V1A and ATP6V1H and ATP6V1G3 and ATP6V1B2) or (ATP6V1D and ATP6V1H and ATP6V1F and ATP6V1G3 and ATP6V1B1 and ATP6V1E2 and ATP6V1C1 and ATP6V1A) or (ATP6V1D and ATP6V1F and ATP6V1H and ATP6V1C2 and ATP6V1B1 and ATP6V1A and ATP6V1E2 and ATP6V1G1) or (ATP6V1D and ATP6V1H and ATP6V1F and ATP6V1E2 and ATP6V1G3 and ATP6V1A and ATP6V1B2 and ATP6V1C1) or (ATP6V1D and ATP6V1H and ATP6V1F and ATP6V1C2 and ATP6V1E2 and ATP6V1G3 and ATP6V1A and ATP6V1B2) or (ATP6V1D and ATP6V1F and ATP6V1B1 and ATP6V1G1 and ATP6V1H and ATP6V1E1 and ATP6V1C1 and ATP6V1A) or (ATP6V1D and ATP6V1H and ATP6V1F and ATP6V1E1 and ATP6V1C1 and ATP6V1B1 and ATP6V1A and ATP6V1G1) or (ATP6V1D and ATP6V1F and ATP6V1G2 and ATP6V1B1 and ATP6V1A and ATP6V1E2 and ATP6V1H and ATP6V1C1) or (ATP6V1D and ATP6V1F and ATP6V1H and ATP6V1G3 and ATP6V1E1 and ATP6V1C2 and ATP6V1B1 and ATP6V1A) or (ATP6V1D and ATP6V1F and ATP6V1B1 and ATP6V1G1 and ATP6V1H and ATP6V1E1 and ATP6V1A and ATP6V1C1) or (ATP6V1D and ATP6V1F and ATP6V1G1 and ATP6V1H and ATP6V1E1 and ATP6V1A and ATP6V1B2 and ATP6V1C1) or (ATP6V1D and ATP6V1F and ATP6V1E1 and ATP6V1C2 and ATP6V1B1 and ATP6V1A and ATP6V1H and ATP6V1G1) or (ATP6V1D and ATP6V1H and ATP6V1F and ATP6V1G2 and ATP6V1C2 and ATP6V1E2 and ATP6V1A and ATP6V1B2) or (ATP6V1D and ATP6V1F and ATP6V1E1 and ATP6V1C2 and ATP6V1G2 and ATP6V1B1 and ATP6V1A and ATP6V1H) or (ATP6V1D and ATP6V1F and ATP6V1B1 and ATP6V1E2 and ATP6V1G3 and ATP6V1H and ATP6V1A and ATP6V1C1) or (ATP6V1D and ATP6V1F and ATP6V1B1 and ATP6V1G3 and ATP6V1E1 and ATP6V1C1 and ATP6V1A and ATP6V1H) or (ATP6V1D and ATP6V1H and ATP6V1F and ATP6V1G3 and ATP6V1C2 and ATP6V1B1 and ATP6V1E2 and ATP6V1A) or (ATP6V1D and ATP6V1H and ATP6V1F and ATP6V1E1 and ATP6V1B1 and ATP6V1A and ATP6V1G3 and ATP6V1C1) or (ATP6V1D and ATP6V1H and ATP6V1F and ATP6V1G3 and ATP6V1E2 and ATP6V1C1 and ATP6V1A and ATP6V1B2) or (ATP6V1D and ATP6V1F and ATP6V1E1 and ATP6V1B1 and ATP6V1A and ATP6V1H and ATP6V1G1 and ATP6V1C1) or (ATP6V1D and ATP6V1F and ATP6V1G2 and ATP6V1C2 and ATP6V1B1 and ATP6V1E2 and ATP6V1H and ATP6V1A) or (ATP6V1D and ATP6V1F and ATP6V1H and ATP6V1E1 and ATP6V1C1 and ATP6V1A and ATP6V1G3 and ATP6V1B2) or (ATP6V1D and ATP6V1F and ATP6V1C2 and ATP6V1G2 and ATP6V1E2 and ATP6V1H and ATP6V1A and ATP6V1B2) or (ATP6V1D and ATP6V1F and ATP6V1G2 and ATP6V1B1 and ATP6V1E2 and ATP6V1H and ATP6V1A and ATP6V1C1) or (ATP6V1D and ATP6V1H and ATP6V1F and ATP6V1E1 and ATP6V1A and ATP6V1G1 and ATP6V1C1 and ATP6V1B2) or (ATP6V1D and ATP6V1F and ATP6V1G2 and ATP6V1B1 and ATP6V1A and ATP6V1E2 and ATP6V1H and ATP6V1C1) or (ATP6V1D and ATP6V1F and ATP6V1G2 and ATP6V1B1 and ATP6V1H and ATP6V1E1 and ATP6V1C1 and ATP6V1A) or (ATP6V1D and ATP6V1H and ATP6V1F and ATP6V1G2 and ATP6V1E1 and ATP6V1C1 and ATP6V1A and ATP6V1B2) or (ATP6V1D and ATP6V1F and ATP6V1G2 and ATP6V1H and ATP6V1E1 and ATP6V1C1 and ATP6V1A and ATP6V1B2) or (ATP6V1D and ATP6V1F and ATP6V1G3 and ATP6V1C1 and ATP6V1A and ATP6V1E2 and ATP6V1H and ATP6V1B2) or (ATP6V1D and ATP6V1H and ATP6V1F and ATP6V1G3 and ATP6V1E1 and ATP6V1A and ATP6V1C1 and ATP6V1B2) or (ATP6V1D and ATP6V1F and ATP6V1G2 and ATP6V1C2 and ATP6V1A and ATP6V1E2 and ATP6V1H and ATP6V1B2) or (ATP6V1D and ATP6V1F and ATP6V1G3 and ATP6V1E2 and ATP6V1H and ATP6V1A and ATP6V1B2 and ATP6V1C1) or (ATP6V1D and ATP6V1F and ATP6V1G2 and ATP6V1E1 and ATP6V1A and ATP6V1H and ATP6V1B2 and ATP6V1C1) or (ATP6V1D and ATP6V1F and ATP6V1G2 and ATP6V1B1 and ATP6V1E1 and ATP6V1A and ATP6V1H and ATP6V1C1) or (ATP6V1D and ATP6V1F and ATP6V1H and ATP6V1C2 and ATP6V1A and ATP6V1E2 and ATP6V1G1 and ATP6V1B2) or (ATP6V1D and ATP6V1F and ATP6V1G3 and ATP6V1C1 and ATP6V1B1 and ATP6V1A and ATP6V1E2 and ATP6V1H) or (ATP6V1D and ATP6V1H and ATP6V1F and ATP6V1G2 and ATP6V1B1 and ATP6V1E2 and ATP6V1A and ATP6V1C1) or (ATP6V1D and ATP6V1F and ATP6V1G3 and ATP6V1A and ATP6V1E2 and ATP6V1H and ATP6V1C1 and ATP6V1B2) or (ATP6V1D and ATP6V1F and ATP6V1G3 and ATP6V1E1 and ATP6V1C1 and ATP6V1B1 and ATP6V1A and ATP6V1H) or (ATP6V1D and ATP6V1H and ATP6V1F and ATP6V1G3 and ATP6V1E1 and ATP6V1C2 and ATP6V1B1 and ATP6V1A) or (ATP6V1D and ATP6V1F and ATP6V1H and ATP6V1G3 and ATP6V1E1 and ATP6V1A and ATP6V1C1 and ATP6V1B2) or (ATP6V1D and ATP6V1H and ATP6V1F and ATP6V1G2 and ATP6V1E2 and ATP6V1A and ATP6V1B2 and ATP6V1C1) or (ATP6V1D and ATP6V1F and ATP6V1H and ATP6V1B1 and ATP6V1A and ATP6V1E2 and ATP6V1G1 and ATP6V1C1) or (ATP6V1D and ATP6V1F and ATP6V1H and ATP6V1G3 and ATP6V1E1 and ATP6V1C1 and ATP6V1A and ATP6V1B2) or (ATP6V1D and ATP6V1F and ATP6V1E1 and ATP6V1C2 and ATP6V1G2 and ATP6V1A and ATP6V1H and ATP6V1B2) or (ATP6V1D and ATP6V1F and ATP6V1C1 and ATP6V1G2 and ATP6V1B1 and ATP6V1A and ATP6V1E2 and ATP6V1H) or (ATP6V1D and ATP6V1H and ATP6V1F and ATP6V1G3 and ATP6V1C2 and ATP6V1E2 and ATP6V1A and ATP6V1B2) or (ATP6V1D and ATP6V1F and ATP6V1H and ATP6V1E1 and ATP6V1C2 and ATP6V1B1 and ATP6V1A and ATP6V1G3) or (ATP6V1D and ATP6V1H and ATP6V1F and ATP6V1E1 and ATP6V1C2 and ATP6V1B1 and ATP6V1A and ATP6V1G1) or (ATP6V1D and ATP6V1F and ATP6V1C1 and ATP6V1A and ATP6V1E2 and ATP6V1H and ATP6V1G3 and ATP6V1B2) or (ATP6V1D and ATP6V1F and ATP6V1E1 and ATP6V1A and ATP6V1H and ATP6V1G1 and ATP6V1C1 and ATP6V1B2) or (ATP6V1D and ATP6V1H and ATP6V1F and ATP6V1G2 and ATP6V1E1 and ATP6V1B1 and ATP6V1A and ATP6V1C1) or (ATP6V1D and ATP6V1F and ATP6V1G2 and ATP6V1H and ATP6V1E1 and ATP6V1C2 and ATP6V1B1 and ATP6V1A) or (ATP6V1D and ATP6V1F and ATP6V1C1 and ATP6V1A and ATP6V1E2 and ATP6V1H and ATP6V1G1 and ATP6V1B2) or (ATP6V1D and ATP6V1F and ATP6V1B1 and ATP6V1A and ATP6V1E2 and ATP6V1H and ATP6V1G1 and ATP6V1C1) or (ATP6V1D and ATP6V1F and ATP6V1G2 and ATP6V1E2 and ATP6V1H and ATP6V1C1 and ATP6V1A and ATP6V1B2) or (ATP6V1D and ATP6V1H and ATP6V1F and ATP6V1E1 and ATP6V1C2 and ATP6V1G2 and ATP6V1B1 and ATP6V1A) or (ATP6V1D and ATP6V1H and ATP6V1F and ATP6V1E2 and ATP6V1G3 and ATP6V1C1 and ATP6V1A and ATP6V1B2) or (ATP6V1D and ATP6V1F and ATP6V1E1 and ATP6V1B1 and ATP6V1A and ATP6V1H and ATP6V1G3 and ATP6V1C1) or (ATP6V1D and ATP6V1H and ATP6V1F and ATP6V1C1 and ATP6V1A and ATP6V1E2 and ATP6V1G1 and ATP6V1B2) or (ATP6V1D and ATP6V1F and ATP6V1G2 and ATP6V1E1 and ATP6V1C1 and ATP6V1A and ATP6V1H and ATP6V1B2) or (ATP6V1D and ATP6V1F and ATP6V1G1 and ATP6V1H and ATP6V1E1 and ATP6V1C1 and ATP6V1A and ATP6V1B2) or (ATP6V1D and ATP6V1H and ATP6V1F and ATP6V1E1 and ATP6V1C1 and ATP6V1G2 and ATP6V1B1 and ATP6V1A) or (ATP6V1D and ATP6V1F and ATP6V1G3 and ATP6V1B1 and ATP6V1A and ATP6V1E2 and ATP6V1H and ATP6V1C1) or (ATP6V1D and ATP6V1F and ATP6V1G3 and ATP6V1E1 and ATP6V1C2 and ATP6V1A and ATP6V1H and ATP6V1B2) or (ATP6V1D and ATP6V1F and ATP6V1G2 and ATP6V1A and ATP6V1E2 and ATP6V1H and ATP6V1C1 and ATP6V1B2) or (ATP6V1D and ATP6V1F and ATP6V1G2 and ATP6V1C2 and ATP6V1E2 and ATP6V1H and ATP6V1A and ATP6V1B2) or (ATP6V1D and ATP6V1F and ATP6V1H and ATP6V1C1 and ATP6V1B1 and ATP6V1A and ATP6V1E2 and ATP6V1G1) or (ATP6V1D and ATP6V1H and ATP6V1F and ATP6V1E1 and ATP6V1C2 and ATP6V1A and ATP6V1G3 and ATP6V1B2) or (ATP6V1D and ATP6V1H and ATP6V1F and ATP6V1C2 and ATP6V1G2 and ATP6V1B1 and ATP6V1E2 and ATP6V1A) or (ATP6V1D and ATP6V1F and ATP6V1G2 and ATP6V1E1 and ATP6V1A and ATP6V1H and ATP6V1B2 and ATP6V1C1) or (ATP6V1D and ATP6V1F and ATP6V1G2 and ATP6V1C2 and ATP6V1B1 and ATP6V1A and ATP6V1E2 and ATP6V1H) or (ATP6V1D and ATP6V1F and ATP6V1H and ATP6V1E1 and ATP6V1C2 and ATP6V1A and ATP6V1G1 and ATP6V1B2) or (ATP6V1D and ATP6V1F and ATP6V1C2 and ATP6V1G2 and ATP6V1B1 and ATP6V1A and ATP6V1E2 and ATP6V1H) or (ATP6V1D and ATP6V1H and ATP6V1F and ATP6V1C2 and ATP6V1G2 and ATP6V1E2 and ATP6V1A and ATP6V1B2) or (ATP6V1D and ATP6V1F and ATP6V1B1 and ATP6V1E2 and ATP6V1G3 and ATP6V1H and ATP6V1C1 and ATP6V1A) or (ATP6V1D and ATP6V1F and ATP6V1H and ATP6V1E1 and ATP6V1C2 and ATP6V1G2 and ATP6V1A and ATP6V1B2) or (ATP6V1D and ATP6V1F and ATP6V1G2 and ATP6V1E1 and ATP6V1C2 and ATP6V1B1 and ATP6V1A and ATP6V1H) or (ATP6V1D and ATP6V1H and ATP6V1F and ATP6V1E1 and ATP6V1C1 and ATP6V1G2 and ATP6V1A and ATP6V1B2) or (ATP6V1D and ATP6V1F and ATP6V1H and ATP6V1A and ATP6V1E2 and ATP6V1G1 and ATP6V1C1 and ATP6V1B2) or (ATP6V1D and ATP6V1F and ATP6V1G2 and ATP6V1E2 and ATP6V1H and ATP6V1C1 and ATP6V1A and ATP6V1B2) or (ATP6V1D and ATP6V1F and ATP6V1G2 and ATP6V1B1 and ATP6V1E2 and ATP6V1H and ATP6V1A and ATP6V1C1) or (ATP6V1D and ATP6V1F and ATP6V1G2 and ATP6V1B1 and ATP6V1E2 and ATP6V1H and ATP6V1C1 and ATP6V1A) or (ATP6V1D and ATP6V1F and ATP6V1C1 and ATP6V1B1 and ATP6V1A and ATP6V1E2 and ATP6V1H and ATP6V1G3) or (ATP6V1D and ATP6V1F and ATP6V1G2 and ATP6V1E1 and ATP6V1C2 and ATP6V1A and ATP6V1H and ATP6V1B2) or (ATP6V1D and ATP6V1F and ATP6V1H and ATP6V1C1 and ATP6V1A and ATP6V1E2 and ATP6V1G1 and ATP6V1B2) or (ATP6V1D and ATP6V1F and ATP6V1G3 and ATP6V1C2 and ATP6V1E2 and ATP6V1H and ATP6V1A and ATP6V1B2) or (ATP6V1D and ATP6V1F and ATP6V1C1 and ATP6V1B1 and ATP6V1A and ATP6V1E2 and ATP6V1H and ATP6V1G1) or (ATP6V1D and ATP6V1F and ATP6V1E1 and ATP6V1C1 and ATP6V1B1 and ATP6V1A and ATP6V1H and ATP6V1G1) or (ATP6V1D and ATP6V1H and ATP6V1F and ATP6V1G2 and ATP6V1E1 and ATP6V1C2 and ATP6V1B1 and ATP6V1A) or (ATP6V1D and ATP6V1F and ATP6V1C2 and ATP6V1B1 and ATP6V1A and ATP6V1E2 and ATP6V1H and ATP6V1G1) or (ATP6V1D and ATP6V1F and ATP6V1G3 and ATP6V1E1 and ATP6V1C2 and ATP6V1B1 and ATP6V1A and ATP6V1H) or (ATP6V1D and ATP6V1F and ATP6V1G2 and ATP6V1B1 and ATP6V1E1 and ATP6V1A and ATP6V1H and ATP6V1C1) or (ATP6V1D and ATP6V1H and ATP6V1F and ATP6V1E1 and ATP6V1G2 and ATP6V1A and ATP6V1C1 and ATP6V1B2) or (ATP6V1D and ATP6V1H and ATP6V1F and ATP6V1B1 and ATP6V1E2 and ATP6V1G3 and ATP6V1A and ATP6V1C1) or (ATP6V1D and ATP6V1F and ATP6V1G2 and ATP6V1A and ATP6V1E2 and ATP6V1H and ATP6V1C1 and ATP6V1B2) or (ATP6V1D and ATP6V1H and ATP6V1F and ATP6V1C2 and ATP6V1B1 and ATP6V1E2 and ATP6V1G3 and ATP6V1A) or (ATP6V1D and ATP6V1H and ATP6V1F and ATP6V1G3 and ATP6V1B1 and ATP6V1E2 and ATP6V1A and ATP6V1C1) or (ATP6V1D and ATP6V1F and ATP6V1A and ATP6V1E2 and ATP6V1H and ATP6V1G3 and ATP6V1C1 and ATP6V1B2) or (ATP6V1D and ATP6V1F and ATP6V1G2 and ATP6V1C1 and ATP6V1B1 and ATP6V1A and ATP6V1E2 and ATP6V1H) or (ATP6V1D and ATP6V1H and ATP6V1F and ATP6V1E1 and ATP6V1C2 and ATP6V1B1 and ATP6V1A and ATP6V1G3) or (ATP6V1D and ATP6V1H and ATP6V1F and ATP6V1E1 and ATP6V1B1 and ATP6V1A and ATP6V1G1 and ATP6V1C1) or (ATP6V1D and ATP6V1H and ATP6V1F and ATP6V1E1 and ATP6V1A and ATP6V1G3 and ATP6V1C1 and ATP6V1B2) or (ATP6V1D and ATP6V1F and ATP6V1H and ATP6V1E1 and ATP6V1C2 and ATP6V1B1 and ATP6V1A and ATP6V1G1) or (ATP6V1D and ATP6V1F and ATP6V1B1 and ATP6V1A and ATP6V1E2 and ATP6V1H and ATP6V1G3 and ATP6V1C1) or (ATP6V1D and ATP6V1F and ATP6V1C2 and ATP6V1B1 and ATP6V1A and ATP6V1E2 and ATP6V1H and ATP6V1G3) or (ATP6V1D and ATP6V1H and ATP6V1F and ATP6V1G3 and ATP6V1E1 and ATP6V1C1 and ATP6V1B1 and ATP6V1A) or (ATP6V1D and ATP6V1F and ATP6V1G2 and ATP6V1B1 and ATP6V1E1 and ATP6V1C1 and ATP6V1A and ATP6V1H) or (ATP6V1D and ATP6V1H and ATP6V1F and ATP6V1G2 and ATP6V1E1 and ATP6V1C2 and ATP6V1A and ATP6V1B2) or (ATP6V1D and ATP6V1F and ATP6V1B1 and ATP6V1G3 and ATP6V1H and ATP6V1E1 and ATP6V1C1 and ATP6V1A))

777. Choline Phosphate Intracellular Transport (Platelet_CHOLPtl)
   Phosphorylcholine [cytosol] ⇌ Phosphorylcholine [compartment l]
   MetaNetX MNXR96703

778. "Transport of Coenzyme A (Diffusion), Lysosomal" (Platelet_COAtl)
   CoA [cytosol] ⇌ CoA [compartment l]
   MetaNetX MNXR96815

779. "Chondroitin Sulfate A Transport, Extracellular to Lysosome" (Platelet_CSPG_Atly)
   Chondroitin Sulfate A (GalNac4S-Glca) Proteoglycan [extracellular space] → Chondroitin Sulfate A (GalNac4S-Glca) Proteoglycan [compartment l]
   MetaNetX MNXR96930

780. "Chondroitin Sulfate B Transport, Extracellular to Lysosome" (Platelet_CSPG_Btly)
   Chondroitin Sulfate B / Dermatan Sulfate (Idoa2S-GalNac4S) Proteoglycan [extracellular space] → Chondroitin Sulfate B / Dermatan Sulfate (Idoa2S-GalNac4S) Proteoglycan [compartment l]
   MetaNetX MNXR96931

781. "Chondroitin Sulfate E Transport, Extracellular to Lysosome" (Platelet_CSPG_Etly)
   "Chondroitin Sulfate E (GalNac4,6Dis-Glca) Proteoglycan" [extracellular space] → "Chondroitin Sulfate E (GalNac4,6Dis-Glca) Proteoglycan" [compartment l]
   MetaNetX MNXR96934

782. "Transport of Dephospho Coenzyme A via Diffusion, Lysosomal" (Platelet_DPCOAtl)
   Dephospho-CoA [compartment l] ⇌ Dephospho-CoA [cytosol]
   MetaNetX MNXR97764

783. "Formaldehyde Transport via Diffusion, Lysosomal" (Platelet_FALDtly)
   Formaldehyde [compartment l] ⇌ Formaldehyde [cytosol]
   MetaNetX MNXR99238

784. Transport of Galactosyl Glucosyl Ceramide (Platelet_GALGLUSIDEtl)
   Galactosyl Glucosyl Ceramide [cytosol] ⇌ Galactosyl Glucosyl Ceramide [compartment l]
   MetaNetX MNXR99974

785. Galactocerebroside Intracellular Transport (Platelet_GALSIDEtl)
   Galactosylceramide (d18:1/16:0) [cytosol] ⇌ Galactosylceramide (d18:1/16:0) [compartment l]
   MetaNetX MNXR100012

786. Galactose Efflux from Lysosome (Platelet_GALtly)
   D-Galactose [compartment l] → D-Galactose [cytosol]
   MetaNetX MNXR100025

787. Hydrogen Peroxide Lysosomal Transport via Diffusion (Platelet_H2O2tly)
   Hydrogen peroxide [cytosol] ⇌ Hydrogen peroxide [compartment l]
   MetaNetX MNXR98640

788. "H2O Transport, Lysosomal" (Platelet_H2Otly)
   H2O [cytosol] ⇌ H2O [compartment l]
   MetaNetX MNXR98641

789. "Keratan Sulfate Ii (Core 4) Transport, Extracellular to Lysosome" (Platelet_KSII_CORE4tly)
   Keratan Sulfate Ii (Core 4-Linked) [extracellular space] → Keratan Sulfate Ii (Core 4-Linked) [compartment l]
   MetaNetX MNXR100944

790. "Methanol Transporter, Lysosomal" (Platelet_MEOHtly)
   Methanol [cytosol] ⇌ Methanol [compartment l]
   MetaNetX MNXR101464

791. Fatty Acid Intracellular Transport (Platelet_Rtotaltl)
   R Total [cytosol] ⇌ R Total [compartment l]
   MetaNetX MNXR104110

792. Transport of Sulfatide Galactocerebroside (Platelet_SGALSIDEtl)
   Sulfatide Galactocerebroside [cytosol] ⇌ Sulfatide Galactocerebroside [compartment l]
   MetaNetX MNXR104359

793. "Sulfate Transport, Lysosomal" (Platelet_SO4tl)
   Sulfate [compartment l] ⇌ Sulfate [cytosol]
   MetaNetX MNXR104469

794. Sphingosine Intracellular Transport (Platelet_SPHINGStl)
   Sphingosine [cytosol] ⇌ Sphingosine [compartment l]
   MetaNetX MNXR104484

795. Sphingomyelin Intracellular Transport (Platelet_SPHMYLNtl)
   Sphingomyelin [cytosol] ⇌ Sphingomyelin [compartment l]
   MetaNetX MNXR104488

796. UDPacgal Intracellular Transport (Platelet_UDPACGALtl)
   Uridine diphosphate-N-acetylgalactosamine [cytosol] ⇌ Uridine diphosphate-N-acetylgalactosamine [compartment l]
   MetaNetX MNXR105046

797. UDP Intracellular Transport (Platelet_UDPtl)
   Uridine 5'-diphosphate [cytosol] ⇌ Uridine 5'-diphosphate [compartment l]
   MetaNetX MNXR105076

798. Xylose Efflux from Lysosome (Platelet_XYLtly)
   D-Xylose [compartment l] → D-Xylose [cytosol]
   MetaNetX MNXR105270

799. Facilitated Diffusion (Platelet_r1150)
   Phosphate [compartment l] → Phosphate [cytosol]
   MetaNetX MNXR102871

800. "Trihexosyl Ceramide Transport, Lysosomal" (Platelet_THCRMtl)
   Trihexosylceramide (d18:1/12:0) [cytosol] → Trihexosylceramide (d18:1/12:0) [compartment l]

801. HMR_7198 (Platelet_HMR_7198), EC 2.4.1.186
   Protein-Linked Serine Residue (Glycosaminoglycan Attachment Site) [compartment l] ⇌ Protein-Linked Serine Residue (Glycosaminoglycan Attachment Site) [endoplasmic reticulum]

802. L-Fucose Efflux from Lysosome (Colon_FUCtly)
   L-Fucose [compartment l] → L-Fucose [cytosol]
   MetaNetX MNXR99704

803. Mannose Efflux from Lysosome (Colon_MANtly)
   D-Mannose [compartment l] → D-Mannose [cytosol]
   MetaNetX MNXR101402

804. Keratan Sulfate I Transport, Extracellular to Lysosome (Colon) (Colon_KSItly[luC])
   Keratan [luC] → Keratan [compartment l]

805. Transport of De-Fuc Form of Pa6, Lysosomal (Colon) (Colon_S2L2N2M2MASNtly[luC])
   De-Fuc Form Of Pa6 [luC] → De-Fuc Form Of Pa6 [compartment l]

806. Mannose Efflux from Lysosome (Liver_MANtly)
   D-Mannose [compartment l] → D-Mannose [cytosol]
   MetaNetX MNXR101402

807. Chondroitin Sulfate A Transport, Extracellular to Lysosome (Liver) (Liver_CSPG_Atly[bdL])
   Chondroitin Sulfate A (GalNac4S-Glca) Proteoglycan [bdL] → Chondroitin Sulfate A (GalNac4S-Glca) Proteoglycan [compartment l]

808. Chondroitin Sulfate B Transport, Extracellular to Lysosome (Liver) (Liver_CSPG_Btly[bdL])
   Chondroitin Sulfate B / Dermatan Sulfate (Idoa2S-GalNac4S) Proteoglycan [bdL] → Chondroitin Sulfate B / Dermatan Sulfate (Idoa2S-GalNac4S) Proteoglycan [compartment l]

809. Keratan Sulfate Ii (Core 2) Transport, Extracellular to Lysosome (Liver) (Liver_KSII_CORE2tly[bpL])
   Keratan Sulfate Ii (Core 2-Linked) [bpL] → Keratan Sulfate Ii (Core 2-Linked) [compartment l]

810. "Chondroitin Sulfate E Transport, Extracellular to Lysosome" (Gall_CSPG_Etly)
   "Chondroitin Sulfate E (GalNac4,6Dis-Glca) Proteoglycan" [extracellular space] → "Chondroitin Sulfate E (GalNac4,6Dis-Glca) Proteoglycan" [compartment l]
   MetaNetX MNXR96934

811. Mannose Efflux from Lysosome (Gall_MANtly)
   D-Mannose [compartment l] → D-Mannose [cytosol]
   MetaNetX MNXR101402

812. Sphingomyelin Intracellular Transport (Gall_SPHMYLNtl)
   Sphingomyelin [cytosol] ⇌ Sphingomyelin [compartment l]
   MetaNetX MNXR104488

813. Acgagbside Hs Intracellular Transport (Pancreas_ACGAGBSIDEtl)
   Alpha-GalNac-Globoside [cytosol] ⇌ Alpha-GalNac-Globoside [compartment l]
   MetaNetX MNXR95231

814. Mannose Efflux from Lysosome (Pancreas_MANtly)
   D-Mannose [compartment l] → D-Mannose [cytosol]
   MetaNetX MNXR101402

815. "Trihexosyl Ceramide Transport, Lysosomal" (Pancreas_THCRMtl)
   Trihexosylceramide (d18:1/12:0) [cytosol] → Trihexosylceramide (d18:1/12:0) [compartment l]

816. Chondroitin Sulfate A Transport, Extracellular to Lysosome (Pancreas) (Pancreas_CSPG_Atly[bpP])
   Chondroitin Sulfate A (GalNac4S-Glca) Proteoglycan [bpP] → Chondroitin Sulfate A (GalNac4S-Glca) Proteoglycan [compartment l]

817. Chondroitin Sulfate E Transport, Extracellular to Lysosome (Pancreas) (Pancreas_CSPG_Etly[bpP])
   "Chondroitin Sulfate E (GalNac4,6Dis-Glca) Proteoglycan" [bpP] → "Chondroitin Sulfate E (GalNac4,6Dis-Glca) Proteoglycan" [compartment l]

818. Heparan Sulfate Transport, Extracellular to Lysosome (Pancreas) (Pancreas_HSPGtly[bpP])
   Heparan Sulfate Proteoglycan [bpP] → Heparan Sulfate Proteoglycan [compartment l]

819. Acgagbside Hs Intracellular Transport (Kidney_ACGAGBSIDEtl)
   Alpha-GalNac-Globoside [cytosol] ⇌ Alpha-GalNac-Globoside [compartment l]
   MetaNetX MNXR95231

820. Globoside Intracellular Transport (Kidney_GBSIDEtl)
   Tetrahexosylceramide (d18:1/12:0) [cytosol] ⇌ Tetrahexosylceramide (d18:1/12:0) [compartment l]
   MetaNetX MNXR100058

821. Mannose Efflux from Lysosome (Kidney_MANtly)
   D-Mannose [compartment l] → D-Mannose [cytosol]
   MetaNetX MNXR101402

822. Vesicular Transport (Kidney_r1299)
   Gamma-Linolenic acid [cytosol] → Gamma-Linolenic acid [compartment l]
   MetaNetX MNXR101114

823. Vesicular Transport (Kidney_r1298)
   Gamma-Linolenic acid [compartment l] → Gamma-Linolenic acid [endoplasmic reticulum]
   MetaNetX MNXR101114

824. Vesicular Transport (Kidney_r1365)
   Alpha-Linolenic acid [cytosol] → Alpha-Linolenic acid [compartment l]
   MetaNetX MNXR101110

825. Vesicular Transport (Kidney_r1364)
   Alpha-Linolenic acid [compartment l] → Alpha-Linolenic acid [endoplasmic reticulum]
   MetaNetX MNXR101110

826. Hyaluronan Transport, Extracellular to Lysosome (Kidney) (Kidney_HAtly[bcK])
   Hyaluronic acid [bcK] → Hyaluronic acid [compartment l]

827. Mannose Efflux from Lysosome (Spleen_MANtly)
   D-Mannose [compartment l] → D-Mannose [cytosol]
   MetaNetX MNXR101402

828. Sphingomyelin Intracellular Transport (Spleen_SPHMYLNtl)
   Sphingomyelin [cytosol] ⇌ Sphingomyelin [compartment l]
   MetaNetX MNXR104488

829. Facilitated Diffusion (Spleen_r1150)
   Phosphate [compartment l] → Phosphate [cytosol]
   MetaNetX MNXR102871

830. Transport of Gd1B (Spleen_GD1Btl)
   Gd1B [cytosol] ⇌ Gd1B [compartment l]

831. Heparan Sulfate Transport, Extracellular to Lysosome (Spleen) (Spleen_HSPGtly[bpS])
   Heparan Sulfate Proteoglycan [bpS] → Heparan Sulfate Proteoglycan [compartment l]

832. Mannose Efflux from Lysosome (Brain_MANtly)
   D-Mannose [compartment l] → D-Mannose [cytosol]
   MetaNetX MNXR101402

833. "Chondroitin Sulfate A Transport, Extracellular to Lysosome" (Lung_CSPG_Atly)
   Chondroitin Sulfate A (GalNac4S-Glca) Proteoglycan [extracellular space] → Chondroitin Sulfate A (GalNac4S-Glca) Proteoglycan [compartment l]
   MetaNetX MNXR96930

834. Mannose Efflux from Lysosome (Lung_MANtly)
   D-Mannose [compartment l] → D-Mannose [cytosol]
   MetaNetX MNXR101402

835. Mannose Efflux from Lysosome (Skin_MANtly)
   D-Mannose [compartment l] → D-Mannose [cytosol]
   MetaNetX MNXR101402

836. Choline Phosphate Intracellular Transport (Retina_CHOLPtl)
   Phosphorylcholine [cytosol] ⇌ Phosphorylcholine [compartment l]
   MetaNetX MNXR96703

837. Mannose Efflux from Lysosome (Retina_MANtly)
   D-Mannose [compartment l] → D-Mannose [cytosol]
   MetaNetX MNXR101402

838. Sphingomyelin Intracellular Transport (Retina_SPHMYLNtl)
   Sphingomyelin [cytosol] ⇌ Sphingomyelin [compartment l]
   MetaNetX MNXR104488

839. Mannose Efflux from Lysosome (Heart_MANtly)
   D-Mannose [compartment l] → D-Mannose [cytosol]
   MetaNetX MNXR101402

840. Mannose Efflux from Lysosome (Agland_MANtly)
   D-Mannose [compartment l] → D-Mannose [cytosol]
   MetaNetX MNXR101402

841. Sphingomyelin Intracellular Transport (Agland_SPHMYLNtl)
   Sphingomyelin [cytosol] ⇌ Sphingomyelin [compartment l]
   MetaNetX MNXR104488

842. "Trihexosyl Ceramide Transport, Lysosomal" (Agland_THCRMtl)
   Trihexosylceramide (d18:1/12:0) [cytosol] → Trihexosylceramide (d18:1/12:0) [compartment l]

843. Mannose Efflux from Lysosome (Urinarybladder_MANtly)
   D-Mannose [compartment l] → D-Mannose [cytosol]
   MetaNetX MNXR101402

844. Mannose Efflux from Lysosome (Thyroidgland_MANtly)
   D-Mannose [compartment l] → D-Mannose [cytosol]
   MetaNetX MNXR101402

845. Sphingomyelin Intracellular Transport (Thyroidgland_SPHMYLNtl)
   Sphingomyelin [cytosol] ⇌ Sphingomyelin [compartment l]
   MetaNetX MNXR104488

846. Mannose Efflux from Lysosome (Pthyroidgland_MANtly)
   D-Mannose [compartment l] → D-Mannose [cytosol]
   MetaNetX MNXR101402

847. Mannose Efflux from Lysosome (Stomach_MANtly)
   D-Mannose [compartment l] → D-Mannose [cytosol]
   MetaNetX MNXR101402

848. Mannose Efflux from Lysosome (Uterus_MANtly)
   D-Mannose [compartment l] → D-Mannose [cytosol]
   MetaNetX MNXR101402

849. Sphingomyelin Intracellular Transport (Uterus_SPHMYLNtl)
   Sphingomyelin [cytosol] ⇌ Sphingomyelin [compartment l]
   MetaNetX MNXR104488

850. Facilitated Diffusion (Uterus_r1150)
   Phosphate [compartment l] → Phosphate [cytosol]
   MetaNetX MNXR102871

851. Mannose Efflux from Lysosome (Breast_MANtly)
   D-Mannose [compartment l] → D-Mannose [cytosol]
   MetaNetX MNXR101402

852. "Chondroitin Sulfate E Transport, Extracellular to Lysosome" (Cervix_CSPG_Etly)
   "Chondroitin Sulfate E (GalNac4,6Dis-Glca) Proteoglycan" [extracellular space] → "Chondroitin Sulfate E (GalNac4,6Dis-Glca) Proteoglycan" [compartment l]
   MetaNetX MNXR96934

853. Mannose Efflux from Lysosome (Cervix_MANtly)
   D-Mannose [compartment l] → D-Mannose [cytosol]
   MetaNetX MNXR101402

854. HMR_7198 (Cervix_HMR_7198), EC 2.4.1.186
   Protein-Linked Serine Residue (Glycosaminoglycan Attachment Site) [compartment l] ⇌ Protein-Linked Serine Residue (Glycosaminoglycan Attachment Site) [endoplasmic reticulum]

855. Choline Phosphate Intracellular Transport (Bcells_CHOLPtl)
   Phosphorylcholine [cytosol] ⇌ Phosphorylcholine [compartment l]
   MetaNetX MNXR96703

856. Transport of Galactosyl Glucosyl Ceramide (Bcells_GALGLUSIDEtl)
   Galactosyl Glucosyl Ceramide [cytosol] ⇌ Galactosyl Glucosyl Ceramide [compartment l]
   MetaNetX MNXR99974

857. "Keratan Sulfate Ii (Core 2) Transport, Extracellular to Lysosome" (Bcells_KSII_CORE2tly)
   Keratan Sulfate Ii (Core 2-Linked) [extracellular space] → Keratan Sulfate Ii (Core 2-Linked) [compartment l]
   MetaNetX MNXR100943

858. Mannose Efflux from Lysosome (Bcells_MANtly)
   D-Mannose [compartment l] → D-Mannose [cytosol]
   MetaNetX MNXR101402

859. Sphingomyelin Intracellular Transport (Bcells_SPHMYLNtl)
   Sphingomyelin [cytosol] ⇌ Sphingomyelin [compartment l]
   MetaNetX MNXR104488

860. Mannose Efflux from Lysosome (CD4Tcells_MANtly)
   D-Mannose [compartment l] → D-Mannose [cytosol]
   MetaNetX MNXR101402

861. Mannose Efflux from Lysosome (Nkcells_MANtly)
   D-Mannose [compartment l] → D-Mannose [cytosol]
   MetaNetX MNXR101402

862. Mannose Efflux from Lysosome (Monocyte_MANtly)
   D-Mannose [compartment l] → D-Mannose [cytosol]
   MetaNetX MNXR101402

863. Hyaluronan Transport, Extracellular to Lysosome (Liver) (Liver_HAtly[bpL])
   Hyaluronic acid [bpL] → Hyaluronic acid [compartment l]

864. N2M2Nmasn Transport, Extracellular to Lysosome (Liver) (Liver_N2M2NMASNtly[bpL])
   "N-Acetyl-Beta-D-Glucosaminyl-1,2-Alpha-D-Mannosyl-1,3-(N-Acetyl-Beta-D-Glucosaminyl-1,2-Alpha-D-Mannosyl-1,6)-(N-Acetyl-Beta-D-Glucosaminyl-1,4)-Beta-D-Mannosyl-1,4-N-Acetyl-Beta-D-Glucosaminyl-R" [bpL] → "N-Acetyl-Beta-D-Glucosaminyl-1,2-Alpha-D-Mannosyl-1,3-(N-Acetyl-Beta-D-Glucosaminyl-1,2-Alpha-D-Mannosyl-1,6)-(N-Acetyl-Beta-D-Glucosaminyl-1,4)-Beta-D-Mannosyl-1,4-N-Acetyl-Beta-D-Glucosaminyl-R" [compartment l]